Pentose phosphate pathway in an organism or community that the file does not name
Subsystem of Model Exported from COBRA Toolbox (emilpaulitz/PCM), a genome-scale metabolic model of an organism or community that the file does not name. It holds 10 reactions and 4 genes.

reaction | equation | compartment | EC | gene rule | PMID
6PGL_h: 6-Phosphogluconolactonase | H2O, water + Glucono-delta-lactone-6-phosphate + 0.00244435 prot_G01258 => H+, proton + 6-Phospho-D-gluconate | chloroplast | 3.1.1.31 | ATSus_1_5G31170 | -
R00756_EXP_1: ATP:D-fructose-6-phosphate 1-phosphotransferase | Adenosine 5-triphosphate + H+, proton + D-Fructose 6-phosphate + 0.226403 prot_G00477 => Adenosine 5-diphosphate + Fructose 1,6-bisphosphate | chloroplast | 2.7.1.11 | ATSus_1_2G22100 | -
R00756_EXP_2: ATP:D-fructose-6-phosphate 1-phosphotransferase | Adenosine 5-triphosphate + H+, proton + D-Fructose 6-phosphate + 0.226306 prot_G01508 => Adenosine 5-diphosphate + Fructose 1,6-bisphosphate | chloroplast | 2.7.1.11 | ATSus_1_5G60180 | -
R01057_REV: D-Ribose 1,5-phosphomutase (reversible) | 2 H+, proton + D-Ribose 5-phosphate + 0.0474518 prot_Q9SCY0 => alpha-D-Ribose 1-phosphate | chloroplast | 5.4.2.2 | At5g51820 | -
R01057: D-Ribose 1,5-phosphomutase | alpha-D-Ribose 1-phosphate + 0.0474518 prot_Q9SCY0 => 2 H+, proton + D-Ribose 5-phosphate | chloroplast | 5.4.2.2 | At5g51820 | -
R01058: D-glyceraldehyde 3-phosphate:NADP+ oxidoreductase | H2O, water + NADP+ + Glyceraldehyde 3-phosphate + 0.447505 prot_standard => NADPH + 2 H+, proton + 3-Phosphoglycerate | chloroplast | 1.2.1.9, 1.2.1.90 | - | -
R01520: beta-D-glucose:NAD+ 1-oxoreductase | beta-D-Glucose + NAD+ + 0.447505 prot_standard => NADH + H+, proton + D-Glucono-1,5-lactone | chloroplast | 1.1.1.47 | - | -
R01519: D-glucono-1,5-lactone lactonohydrolase | H2O, water + D-Glucono-1,5-lactone + 0.447505 prot_standard => D-Gluconic acid | chloroplast | 3.1.1.17 | - | -
R01737: ATP:D-gluconate 6-phosphotransferase | Adenosine 5-triphosphate + D-Gluconic acid + 0.447505 prot_standard => Adenosine 5-diphosphate + 2 H+, proton + 6-Phospho-D-gluconate | chloroplast | 2.7.1.12 | - | -
R01521: beta-D-glucose:NADP+ 1-oxoreductase | NADP+ + beta-D-Glucose + 0.447505 prot_standard => NADPH + H+, proton + D-Glucono-1,5-lactone | chloroplast | 1.1.1.47 | - | -